AGORA2 Obesumbacterium proteus ATCC 12841: Glycerophospholipid metabolism (part 1 of 2)
Organism: Obesumbacterium proteus ATCC 12841
189 reactions and 29 genes.
Reactions are grouped by the subsystem they have in other AGORA2 strains.

1. 14-methyl-hexa-decanoyl-ACP[acyl-carrier-protein] transferase (AIHPDCOATA), EC 2.3.1.180
   14-methyl-hexa-decanoyl-ACP + CoA <-> acyl carrier protein + fa12coa,Anteiso-C17:0 CoA Anteisoheptadecanoyl-CoA  (cytoplasm)
   Genes: M993_RS20595 or M993_RS19170
   MetaNetX MNXR53361

2. 2-methylbutanoyl-CoA[acyl-carrier-protein] transferase (2MBCOATA), EC 2.3.1.180
   2-methylbutanoyl-CoA(4-) + acyl carrier protein <-> 2-methylbutanoyl-ACP,2-methylbutyryl-ACP + CoA  (cytoplasm)
   Genes: M993_RS20595 or M993_RS19170
   MetaNetX MNXR53357

3. 12-methyl-tetra-decanoyl-ACP[acyl-carrier-protein] transferase (AIPDCOATA), EC 2.3.1.180
   12-methyl-tetra-decanoyl-ACP + CoA <-> acyl carrier protein + fa4coa,Anteiso-C15:0 CoA Anteisopentadecanoyl-CoA  (cytoplasm)
   Genes: M993_RS20595 or M993_RS19170
   MetaNetX MNXR53360

4. 2-methylpropionyl-CoA[acyl-carrier-protein] transferase (IBCOATA), EC 2.3.1.180
   acyl carrier protein + isobutyryl-CoA(4-) <-> 2-methylpropionyl-ACP,isobutyryl-ACP + CoA  (cytoplasm)
   Genes: M993_RS20595 or M993_RS19170
   MetaNetX MNXR53359

5. 14-methyl-pentadecanoyl-ACP[acyl-carrier-protein] transferase (IHDCOATA), EC 2.3.1.180
   14-methyl-pentadecanoyl-ACP + CoA <-> acyl carrier protein + fa6coa,Iso-C16:0 CoA Isohexadecanoyl-CoA  (cytoplasm)
   Genes: M993_RS19170 or M993_RS20595
   MetaNetX MNXR53365

6. 15-methyl-hexa-decanoyl-ACP[acyl-carrier-protein] transferase (IHPDCOATA), EC 2.3.1.180
   15-methyl-hexa-decanoyl-ACP + CoA <-> acyl carrier protein + fa11coa, Iso-C17:0 CoA Isoheptadecanoyl-CoA  (cytoplasm)
   Genes: M993_RS19170 or M993_RS20595
   MetaNetX MNXR53363

7. 13-methyl-tetra-decanoyl-ACP[acyl-carrier-protein] transferase (IPDCOATA), EC 2.3.1.180
   13-methyl-tetra-decanoyl-ACP + CoA <-> acyl carrier protein + fa3coa,Iso-C15:0 CoA Isopentadecanoyl-CoA  (cytoplasm)
   Genes: M993_RS19170 or M993_RS20595
   MetaNetX MNXR53362

8. 12-methyl-tridecanoyl-ACP[acyl-carrier-protein] transferase (ITDCOATA), EC 2.3.1.180
   12-methyl-tridecanoyl-ACP + CoA <-> acyl carrier protein + fa1coa,Iso-C14:0 CoA Isotetradecanoyl-CoA  (cytoplasm)
   Genes: M993_RS19170 or M993_RS20595
   MetaNetX MNXR53364

9. 3-methylbutanoyl-CoA[acyl-carrier-protein] transferase (IVCOATA), EC 2.3.1.180
   acyl carrier protein + Isovaleryl-CoA <-> 3-methylbutanoyl-ACP,isovaleryl-ACP + CoA  (cytoplasm)
   Genes: M993_RS20595 or M993_RS19170
   MetaNetX MNXR53358

10. hexadecanoyl-ACP[acyl-carrier-protein] transferase (PMTCOATA), EC 2.3.1.180
   CoA + Palmitoyl-ACP (n-C16:0ACP) <-> acyl carrier protein + Palmitoyl-CoA (n-C16:0CoA)  (cytoplasm)
   Genes: M993_RS20595 or M993_RS19170
   MetaNetX MNXR78083

11. stearyl-ACP[acyl-carrier-protein] transferase (STCOATA), EC 2.3.1.180
   CoA + Octadecanoyl-ACP (n-C18:0ACP) <-> acyl carrier protein + Stearoyl-CoA (n-C18:0CoA)  (cytoplasm)
   Genes: M993_RS19170 or M993_RS20595
   MetaNetX MNXR53368

12. tetradecanoyl-ACP[acyl-carrier-protein] transferase (TDCOATA), EC 2.3.1.180
   CoA + Myristoyl-ACP (n-C14:0ACP) <-> acyl carrier protein + Tetradecanoyl-CoA (n-C14:0CoA)  (cytoplasm)
   Genes: M993_RS19170 or M993_RS20595
   MetaNetX MNXR53366

13. myristoyl-1-acylglycerol-3-phosphate O-acyltransferase (ACOAAGPAT140), EC 2.3.1.51
   1-tetradecanoyl-sn-glycerol 3-phosphate + Tetradecanoyl-CoA (n-C14:0CoA) -> CoA + 1,2-ditetradecanoyl-sn-glycerol 3-phosphate  (cytoplasm)
   Genes: M993_RS12120
   MetaNetX MNXR94333

14. CDP-diacylglycerol synthetase (n-C14:0) (DASYN140), EC 2.7.7.41
   CTP + H+ + 1,2-ditetradecanoyl-sn-glycerol 3-phosphate -> CDP-1,2-ditetradecanoylglycerol + Diphosphate  (cytoplasm)
   Genes: M993_RS03055
   MetaNetX MNXR82152

15. CDP-Diacylglycerol pyrophostatase (n-C14:0) (CDAPPA140), EC 3.6.1.26
   CDP-1,2-ditetradecanoylglycerol + H2O -> CMP + 2 H+ + 1,2-ditetradecanoyl-sn-glycerol 3-phosphate  (cytoplasm)
   Genes: M993_RS06540 or M993_RS14480
   MetaNetX MNXR81884

16. Phosphatidylglycerol synthase (n-C14:0) (PGSA140), EC 2.7.8.5
   CDP-1,2-ditetradecanoylglycerol + Glycerol 3-phosphate -> CMP + H+ + Phosphatidylglycerophosphate (ditetradecanoyl, n-C14:0)  (cytoplasm)
   Genes: M993_RS02120
   MetaNetX MNXR69693

17. phosphatidylglycerol phosphate phosphatase (n-C14:0) (PGPP140), EC 3.1.3.27
   H2O + Phosphatidylglycerophosphate (ditetradecanoyl, n-C14:0) -> Phosphatidylglycerol (ditetradecanoyl, n-C14:0) + phosphate  (cytoplasm)
   Genes: M993_RS14100
   MetaNetX MNXR94243

18. myristoyl-cardiolipin synthase (CLPNS140), EC 2.7.8.-
   2 Phosphatidylglycerol (ditetradecanoyl, n-C14:0) <-> cardiolipin (tetratetradecanoyl, n-C14:0) + Glycerol  (cytoplasm)
   Genes: M993_RS15335 or M993_RS00525 or M993_RS18395
   MetaNetX MNXR94338

19. palmitoyl-cardiolipin synthase (CLPNS160), EC 2.7.8.-
   2 Phosphatidylglycerol (dihexadecanoyl, n-C16:0) <-> cardiolipin (tetrahexadecanoyl, n-C16:0) + Glycerol  (cytoplasm)
   Genes: M993_RS00525 or M993_RS15335 or M993_RS18395
   MetaNetX MNXR80553

20. stearoyl-cardiolipin synthase (CLPNS180), EC 2.7.8.-
   2 Phosphatidylglycerol (dioctadecanoyl, n-C18:0) <-> cardiolipin (tetraoctadecanoyl, n-C18:0) + Glycerol  (cytoplasm)
   Genes: M993_RS18395 or M993_RS00525 or M993_RS15335
   MetaNetX MNXR80555

21. anteisopentadecanoyl-cardiolipin synthase (CLPNSAI15), EC 2.7.8.-
   2 Phosphatidylglycerol (12-methyl-tetradecanoyl, anteiso-C15) <-> cardiolipin (12-methyl-tetradecanoyl, anteiso-C15) + Glycerol  (cytoplasm)
   Genes: M993_RS00525 or M993_RS15335 or M993_RS18395
   MetaNetX MNXR80560

22. anteisoheptadecanoyl-cardiolipin synthase (CLPNSAI17), EC 2.7.8.-
   2 Phosphatidylglycerol (14-methyl-hexadecanoyl, anteiso-C17) <-> cardiolipin (14-methyl-hexadecanoyl, anteiso-C17) + Glycerol  (cytoplasm)
   Genes: M993_RS00525 or M993_RS15335 or M993_RS18395
   MetaNetX MNXR80557

23. isotetradecanoyl-cardiolipin synthase (CLPNSI14), EC 2.7.8.-
   2 Phosphatidylglycerol (12-methyltridecanoyl, iso-C14) <-> cardiolipin (12-methyl-tridecanoyl, iso-C14) + Glycerol  (cytoplasm)
   Genes: M993_RS18395 or M993_RS00525 or M993_RS15335
   MetaNetX MNXR80558

24. isopentadecanoyl-cardiolipin synthase (CLPNSI15), EC 2.7.8.-
   2 Phosphatidylglycerol (13-methyltetradecanoyl, iso-C15) <-> cardiolipin (13-methyl-tetradecanoyl, iso-C15) + Glycerol  (cytoplasm)
   Genes: M993_RS18395 or M993_RS15335 or M993_RS00525
   MetaNetX MNXR80559

25. isohexadecanoyl-cardiolipin synthase (CLPNSI16), EC 2.7.8.-
   2 Phosphatidylglycerol (14-methylpentadecanoyl, iso-C16) <-> cardiolipin (14-methyl-pentadecanoyl, iso-C16) + Glycerol  (cytoplasm)
   Genes: M993_RS18395 or M993_RS15335 or M993_RS00525
   MetaNetX MNXR80561

26. isoheptadecanoyl-cardiolipin synthase (CLPNSI17), EC 2.7.8.-
   2 Phosphatidylglycerol (15-methyl-hexadecanoyl, iso-C17) <-> cardiolipin (15-methyl-hexadecanoyl, iso-C17) + Glycerol  (cytoplasm)
   Genes: M993_RS18395 or M993_RS15335 or M993_RS00525
   MetaNetX MNXR80556

27. Glycerol dehydrogenase (GLYCDx), EC 1.1.1.6
   Glycerol + NAD+ -> glycerone + H+ + NADH  (cytoplasm)
   Genes: M993_RS10435
   MetaNetX MNXR69172

28. Glycerol Kinase (GLYK), EC 2.7.1.30
   ATP + Glycerol -> ADP + Glycerol 3-phosphate + H+  (cytoplasm)
   Genes: M993_RS13850
   Rhea 21647; KEGG R00847; MetaNetX MNXR100348

29. glycerol-3-phosphate acyltransferase (C12:0) (G3PAT120), EC 2.3.1.15
   Dodecanoyl-ACP (n-C12:0ACP) + Glycerol 3-phosphate -> 1-acyl-sn-glycerol 3-phosphate(2-) + acyl carrier protein  (cytoplasm)
   Genes: M993_RS12020 or (M993_RS19180 and M993_RS09330)
   MetaNetX MNXR55513

30. 1-tetradecanoyl-sn-glycerol 3-phosphate O-acyltransferase (n-C12:0) (AGPAT120), EC 2.3.1.51
   1-acyl-sn-glycerol 3-phosphate(2-) + Dodecanoyl-ACP (n-C12:0ACP) -> acyl carrier protein + 1,2-didodecanoyl-sn-glycerol 3-phosphate  (cytoplasm)
   Genes: M993_RS12120
   MetaNetX MNXR68311

31. CDP-diacylglycerol synthetase (n-C12:0) (DASYN120), EC 2.7.7.41
   CTP + H+ + 1,2-didodecanoyl-sn-glycerol 3-phosphate -> CDP-1,2-didodecanoylglycerol + Diphosphate  (cytoplasm)
   Genes: M993_RS03055
   MetaNetX MNXR68647

32. CDP-Diacylglycerol pyrophostatase (n-C12:0) (CDAPPA120), EC 3.6.1.26
   CDP-1,2-didodecanoylglycerol + H2O -> CMP + 2 H+ + 1,2-didodecanoyl-sn-glycerol 3-phosphate  (cytoplasm)
   Genes: M993_RS14480 or M993_RS06540
   MetaNetX MNXR68488

33. Phosphatidylglycerol synthase (n-C12:0) (PGSA120), EC 2.7.8.5
   CDP-1,2-didodecanoylglycerol + Glycerol 3-phosphate -> CMP + H+ + Phosphatidylglycerophosphate (didodecanoyl, n-C12:0)  (cytoplasm)
   Genes: M993_RS02120
   MetaNetX MNXR69692

34. phosphatidylglycerol phosphate phosphatase (n-C14:0) (PGPP120), EC 3.1.3.27
   H2O + Phosphatidylglycerophosphate (didodecanoyl, n-C12:0) -> Phosphatidylglycerol (didodecanoyl, n-C12:0) + phosphate  (cytoplasm)
   Genes: M993_RS14100
   MetaNetX MNXR69680

35. Phosphatidylserine syntase (n-C12:0) (PSSA120), EC 2.7.8.8
   CDP-1,2-didodecanoylglycerol + L-serine -> CMP + H+ + phosphatidylserine (didodecanoyl, n-C12:0)  (cytoplasm)
   Genes: M993_RS04085
   MetaNetX MNXR69812

36. Phosphatidylserine decarboxylase (n-C12:0) (PSD120), EC 4.1.1.65
   H+ + phosphatidylserine (didodecanoyl, n-C12:0) -> CO2 + phosphatidylethanolamine (didodecanoyl, n-C12:0)  (cytoplasm)
   Genes: M993_RS10270
   MetaNetX MNXR84034

37. Lysophospholipase L1 (2-acylglycerophosphotidate, n-C12:0) (LPLIPAL1A120), EC 3.1.1.5
   1-acyl-sn-glycerol 3-phosphate(2-) + H2O -> laurate + Glycerol 3-phosphate + H+  (cytoplasm)
   Genes: M993_RS06385
   MetaNetX MNXR3269

38. glycerol-3-phosphate acyltransferase (C14:0) (G3PAT140), EC 2.3.1.15
   Glycerol 3-phosphate + Myristoyl-ACP (n-C14:0ACP) -> 1-tetradecanoyl-sn-glycerol 3-phosphate + acyl carrier protein  (cytoplasm)
   Genes: M993_RS12020 or (M993_RS09330 and M993_RS19180)
   MetaNetX MNXR69065

39. 1-tetradecanoyl-sn-glycerol 3-phosphate O-acyltransferase (n-C14:0) (AGPAT140), EC 2.3.1.51
   1-tetradecanoyl-sn-glycerol 3-phosphate + Myristoyl-ACP (n-C14:0ACP) -> acyl carrier protein + 1,2-ditetradecanoyl-sn-glycerol 3-phosphate  (cytoplasm)
   Genes: M993_RS12120
   MetaNetX MNXR81582

40. Lysophospholipase L1 (2-acylglycerophosphotidate, n-C14:0) (LPLIPAL1A140), EC 3.1.1.5
   1-tetradecanoyl-sn-glycerol 3-phosphate + H2O -> Glycerol 3-phosphate + H+ + tetradecanoate (n-C14:0)  (cytoplasm)
   Genes: M993_RS06385
   MetaNetX MNXR3270

41. glycerol-3-phosphate acyltransferase (C14:1) (G3PAT141), EC 2.3.1.15
   Glycerol 3-phosphate + cis-tetradec-7-enoyl-[acyl-carrier protein] (n-C14:1) -> 1-tetradec-7-enoyl-sn-glycerol 3-phosphate + acyl carrier protein  (cytoplasm)
   Genes: M993_RS12020 or (M993_RS19180 and M993_RS09330)
   MetaNetX MNXR69066

42. 1-tetradec-7-enoyl-sn-glycerol 3-phosphate O-acyltransferase (n-C14:1) (AGPAT141), EC 2.3.1.51
   1-tetradec-7-enoyl-sn-glycerol 3-phosphate + cis-tetradec-7-enoyl-[acyl-carrier protein] (n-C14:1) -> acyl carrier protein + 1,2-ditetradec-7-enoyl-sn-glycerol 3-phosphate  (cytoplasm)
   Genes: M993_RS12120
   MetaNetX MNXR68313

43. CDP-diacylglycerol synthetase (n-C14:1) (DASYN141), EC 2.7.7.41
   CTP + H+ + 1,2-ditetradec-7-enoyl-sn-glycerol 3-phosphate -> CDP-1,2-ditetradec-7-enoylglycerol + Diphosphate  (cytoplasm)
   Genes: M993_RS03055
   MetaNetX MNXR68649

44. CDP-Diacylglycerol pyrophostatase (n-C14:1) (CDAPPA141), EC 3.6.1.26
   CDP-1,2-ditetradec-7-enoylglycerol + H2O -> CMP + 2 H+ + 1,2-ditetradec-7-enoyl-sn-glycerol 3-phosphate  (cytoplasm)
   Genes: M993_RS06540 or M993_RS14480
   MetaNetX MNXR68490

45. Phosphatidylglycerol synthase (n-C14:1) (PGSA141), EC 2.7.8.5
   CDP-1,2-ditetradec-7-enoylglycerol + Glycerol 3-phosphate -> CMP + H+ + Phosphatidylglycerophosphate (ditetradec-7-enoyl, n-C14:1)  (cytoplasm)
   Genes: M993_RS02120
   MetaNetX MNXR69694

46. phosphatidylglycerol phosphate phosphatase (n-C14:1) (PGPP141), EC 3.1.3.27
   H2O + Phosphatidylglycerophosphate (ditetradec-7-enoyl, n-C14:1) -> Phosphatidylglycerol (ditetradec-7-enoyl, n-C14:1) + phosphate  (cytoplasm)
   Genes: M993_RS14100
   MetaNetX MNXR94244

47. Phosphatidylserine syntase (n-C14:1) (PSSA141), EC 2.7.8.8
   CDP-1,2-ditetradec-7-enoylglycerol + L-serine -> CMP + H+ + phosphatidylserine (ditetradec-7-enoyl, n-C14:1)  (cytoplasm)
   Genes: M993_RS04085
   MetaNetX MNXR69814

48. Phosphatidylserine decarboxylase (n-C14:1) (PSD141), EC 4.1.1.65
   H+ + phosphatidylserine (ditetradec-7-enoyl, n-C14:1) -> CO2 + phosphatidylethanolamine (ditetradec-7-enoyl, n-C14:1)  (cytoplasm)
   Genes: M993_RS10270
   MetaNetX MNXR94266

49. Lysophospholipase L1 (2-acylglycerophosphotidate, n-C14:1) (LPLIPAL1A141), EC 3.1.1.5
   1-tetradec-7-enoyl-sn-glycerol 3-phosphate + H2O -> Glycerol 3-phosphate + H+ + tetradecenoate (n-C14:1)  (cytoplasm)
   Genes: M993_RS06385
   MetaNetX MNXR69333

50. glycerol-3-phosphate acyltransferase (C16:0) (G3PAT160), EC 2.3.1.15
   Glycerol 3-phosphate + Palmitoyl-ACP (n-C16:0ACP) -> 1-hexadecanoyl-sn-glycerol 3-phosphate + acyl carrier protein  (cytoplasm)
   Genes: M993_RS12020 or (M993_RS09330 and M993_RS19180)
   MetaNetX MNXR69067

51. palmitoyl-1-acylglycerol-3-phosphate O-acyltransferase (ACOAAGPAT160), EC 2.3.1.51
   1-hexadecanoyl-sn-glycerol 3-phosphate + Palmitoyl-CoA (n-C16:0CoA) -> CoA + 1,2-dihexadecanoyl-sn-glycerol 3-phosphate  (cytoplasm)
   Genes: M993_RS12120
   MetaNetX MNXR94332

52. CDP-diacylglycerol synthetase (n-C16:0) (DASYN160), EC 2.7.7.41
   CTP + H+ + 1,2-dihexadecanoyl-sn-glycerol 3-phosphate -> CDP-1,2-dihexadecanoylglycerol + Diphosphate  (cytoplasm)
   Genes: M993_RS03055
   MetaNetX MNXR82153

53. CDP-Diacylglycerol pyrophostatase (n-C16:0) (CDAPPA160), EC 3.6.1.26
   CDP-1,2-dihexadecanoylglycerol + H2O -> CMP + 2 H+ + 1,2-dihexadecanoyl-sn-glycerol 3-phosphate  (cytoplasm)
   Genes: M993_RS14480 or M993_RS06540
   MetaNetX MNXR81885

54. Phosphatidylglycerol synthase (n-C16:0) (PGSA160), EC 2.7.8.5
   CDP-1,2-dihexadecanoylglycerol + Glycerol 3-phosphate -> CMP + H+ + Phosphatidylglycerophosphate (dihexadecanoyl, n-C16:0)  (cytoplasm)
   Genes: M993_RS02120
   MetaNetX MNXR69695

55. phosphatidylglycerol phosphate phosphatase (n-C16:0) (PGPP160), EC 3.1.3.27
   H2O + Phosphatidylglycerophosphate (dihexadecanoyl, n-C16:0) -> Phosphatidylglycerol (dihexadecanoyl, n-C16:0) + phosphate  (cytoplasm)
   Genes: M993_RS14100
   MetaNetX MNXR69683

56. Phosphatidylserine syntase (n-C16:0) (PSSA160), EC 2.7.8.8
   CDP-1,2-dihexadecanoylglycerol + L-serine -> CMP + H+ + phosphatidylserine (dihexadecanoyl, n-C16:0)  (cytoplasm)
   Genes: M993_RS04085
   MetaNetX MNXR69815

57. Phosphatidylserine decarboxylase (n-C16:0) (PSD160), EC 4.1.1.65
   H+ + phosphatidylserine (dihexadecanoyl, n-C16:0) -> CO2 + phosphatidylethanolamine (dihexadecanoyl, n-C16:0)  (cytoplasm)
   Genes: M993_RS10270
   MetaNetX MNXR69804

58. 1-hexadecanoyl-sn-glycerol 3-phosphate O-acyltransferase (n-C16:0) (AGPAT160), EC 2.3.1.51
   1-hexadecanoyl-sn-glycerol 3-phosphate + Palmitoyl-ACP (n-C16:0ACP) -> acyl carrier protein + 1,2-dihexadecanoyl-sn-glycerol 3-phosphate  (cytoplasm)
   Genes: M993_RS12120
   MetaNetX MNXR81583

59. Lysophospholipase L1 (2-acylglycerophosphotidate, n-C16:0) (LPLIPAL1A160), EC 3.1.1.5
   1-hexadecanoyl-sn-glycerol 3-phosphate + H2O -> Glycerol 3-phosphate + H+ + Hexadecanoate (n-C16:0)  (cytoplasm)
   Genes: M993_RS06385
   MetaNetX MNXR69334

60. glycerol-3-phosphate acyltransferase (C16:1) (G3PAT161), EC 2.3.1.15
   Glycerol 3-phosphate + cis-hexadec-9-enoyl-[acyl-carrier protein] (n-C16:1) -> 1-hexadec-9-enoyl-sn-glycerol 3-phosphate + acyl carrier protein  (cytoplasm)
   Genes: M993_RS12020 or (M993_RS09330 and M993_RS19180)
   MetaNetX MNXR82925

61. 1-hexadec-7-enoyl-sn-glycerol 3-phosphate O-acyltransferase (n-C16:1) (AGPAT161), EC 2.3.1.51
   1-hexadec-9-enoyl-sn-glycerol 3-phosphate + cis-hexadec-9-enoyl-[acyl-carrier protein] (n-C16:1) -> acyl carrier protein + 1,2-dihexadec-9-enoyl-sn-glycerol 3-phosphate  (cytoplasm)
   Genes: M993_RS12120
   MetaNetX MNXR81585

62. CDP-diacylglycerol synthetase (n-C16:1) (DASYN161), EC 2.7.7.41
   CTP + H+ + 1,2-dihexadec-9-enoyl-sn-glycerol 3-phosphate -> CDP-1,2-dihexadec-9-enoylglycerol + Diphosphate  (cytoplasm)
   Genes: M993_RS03055
   MetaNetX MNXR68652

63. CDP-Diacylglycerol pyrophostatase (n-C16:1) (CDAPPA161), EC 3.6.1.26
   CDP-1,2-dihexadec-9-enoylglycerol + H2O -> CMP + 2 H+ + 1,2-dihexadec-9-enoyl-sn-glycerol 3-phosphate  (cytoplasm)
   Genes: M993_RS14480 or M993_RS06540
   MetaNetX MNXR68493

64. Phosphatidylglycerol synthase (n-C16:1) (PGSA161), EC 2.7.8.5
   CDP-1,2-dihexadec-9-enoylglycerol + Glycerol 3-phosphate -> CMP + H+ + Phosphatidylglycerophosphate (dihexadec-9-enoyl, n-C16:1)  (cytoplasm)
   Genes: M993_RS02120
   MetaNetX MNXR69697

65. phosphatidylglycerol phosphate phosphatase (n-C16:1) (PGPP161), EC 3.1.3.27
   H2O + Phosphatidylglycerophosphate (dihexadec-9-enoyl, n-C16:1) -> Phosphatidylglycerol (dihexadec-9-enoyl, n-C16:1) + phosphate  (cytoplasm)
   Genes: M993_RS14100
   MetaNetX MNXR69685

66. Phosphatidylserine syntase (n-C16:1) (PSSA161), EC 2.7.8.8
   CDP-1,2-dihexadec-9-enoylglycerol + L-serine -> CMP + H+ + phosphatidylserine (dihexadec-9-enoyl, n-C16:1)  (cytoplasm)
   Genes: M993_RS04085
   MetaNetX MNXR69816

67. Phosphatidylserine decarboxylase (n-C16:1) (PSD161), EC 4.1.1.65
   H+ + phosphatidylserine (dihexadec-9-enoyl, n-C16:1) -> CO2 + phosphatidylethanolamine (dihexadec-9enoyl, n-C16:1)  (cytoplasm)
   Genes: M993_RS10270
   MetaNetX MNXR84036

68. Lysophospholipase L1 (2-acylglycerophosphotidate, n-C16:1) (LPLIPAL1A161), EC 3.1.1.5
   1-hexadec-9-enoyl-sn-glycerol 3-phosphate + H2O -> Glycerol 3-phosphate + H+ + Hexadecenoate (n-C16:1)  (cytoplasm)
   Genes: M993_RS06385
   MetaNetX MNXR80380

69. glycerol-3-phosphate acyltransferase (C18:0) (G3PAT180), EC 2.3.1.15
   Glycerol 3-phosphate + Octadecanoyl-ACP (n-C18:0ACP) -> 1-octadecanoyl-sn-glycerol 3-phosphate + acyl carrier protein  (cytoplasm)
   Genes: M993_RS12020 or (M993_RS09330 and M993_RS19180)
   MetaNetX MNXR82926

70. stearoyl-1-acylglycerol-3-phosphate O-acyltransferase (ACOAAGPAT180), EC 2.3.1.51
   1-octadecanoyl-sn-glycerol 3-phosphate + Stearoyl-CoA (n-C18:0CoA) -> CoA + 1,2-dioctadecanoyl-sn-glycerol 3-phosphate  (cytoplasm)
   Genes: M993_RS12120
   MetaNetX MNXR94334

71. CDP-diacylglycerol synthetase (n-C18:0) (DASYN180), EC 2.7.7.41
   CTP + H+ + 1,2-dioctadecanoyl-sn-glycerol 3-phosphate -> CDP-1,2-dioctadecanoylglycerol + Diphosphate  (cytoplasm)
   Genes: M993_RS03055
   MetaNetX MNXR82154

72. CDP-Diacylglycerol pyrophostatase (n-C18:0) (CDAPPA180), EC 3.6.1.26
   CDP-1,2-dioctadecanoylglycerol + H2O -> CMP + 2 H+ + 1,2-dioctadecanoyl-sn-glycerol 3-phosphate  (cytoplasm)
   Genes: M993_RS06540 or M993_RS14480
   MetaNetX MNXR81886

73. Phosphatidylglycerol synthase (n-C18:0) (PGSA180), EC 2.7.8.5
   CDP-1,2-dioctadecanoylglycerol + Glycerol 3-phosphate -> CMP + H+ + Phosphatidylglycerophosphate (dioctadecanoyl, n-C18:0)  (cytoplasm)
   Genes: M993_RS02120
   MetaNetX MNXR69698

74. phosphatidylglycerol phosphate phosphatase (n-C18:0) (PGPP180), EC 3.1.3.27
   H2O + Phosphatidylglycerophosphate (dioctadecanoyl, n-C18:0) -> Phosphatidylglycerol (dioctadecanoyl, n-C18:0) + phosphate  (cytoplasm)
   Genes: M993_RS14100
   MetaNetX MNXR69686

75. Phosphatidylserine syntase (n-C18:0) (PSSA180), EC 2.7.8.8
   CDP-1,2-dioctadecanoylglycerol + L-serine -> CMP + H+ + phosphatidylserine (dioctadecanoyl, n-C18:0)  (cytoplasm)
   Genes: M993_RS04085
   MetaNetX MNXR69817

76. Phosphatidylserine decarboxylase (n-C18:0) (PSD180), EC 4.1.1.65
   H+ + phosphatidylserine (dioctadecanoyl, n-C18:0) -> CO2 + phosphatidylethanolamine (dioctadecanoyl, n-C18:0)  (cytoplasm)
   Genes: M993_RS10270
   MetaNetX MNXR69806

77. 1-octadecanoyl-sn-glycerol 3-phosphate O-acyltransferase (n-C18:0) (AGPAT180), EC 2.3.1.51
   1-octadecanoyl-sn-glycerol 3-phosphate + Octadecanoyl-ACP (n-C18:0ACP) -> acyl carrier protein + 1,2-dioctadecanoyl-sn-glycerol 3-phosphate  (cytoplasm)
   Genes: M993_RS12120
   MetaNetX MNXR81586

78. Lysophospholipase L1 (2-acylglycerophosphotidate, n-C18:0) (LPLIPAL1A180), EC 3.1.1.5
   1-octadecanoyl-sn-glycerol 3-phosphate + H2O -> Glycerol 3-phosphate + H+ + octadecanoate (n-C18:0)  (cytoplasm)
   Genes: M993_RS06385
   MetaNetX MNXR69336

79. glycerol-3-phosphate acyltransferase (C18:1) (G3PAT181), EC 2.3.1.15
   Glycerol 3-phosphate + cis-octadec-11-enoyl-[acyl-carrier protein] (n-C18:1) -> 1-octadec-11-enoyl-sn-glycerol 3-phosphate + acyl carrier protein  (cytoplasm)
   Genes: M993_RS12020 or (M993_RS19180 and M993_RS09330)
   MetaNetX MNXR82928

80. 1-octadec-7-enoyl-sn-glycerol 3-phosphate O-acyltransferase (n-C18:1) (AGPAT181), EC 2.3.1.51
   1-octadec-11-enoyl-sn-glycerol 3-phosphate + cis-octadec-11-enoyl-[acyl-carrier protein] (n-C18:1) -> acyl carrier protein + 1,2-dioctadec-11-enoyl-sn-glycerol 3-phosphate  (cytoplasm)
   Genes: M993_RS12120
   MetaNetX MNXR81588

81. CDP-diacylglycerol synthetase (n-C18:1) (DASYN181), EC 2.7.7.41
   CTP + H+ + 1,2-dioctadec-11-enoyl-sn-glycerol 3-phosphate -> CDP-1,2-dioctadec-11-enoylglycerol + Diphosphate  (cytoplasm)
   Genes: M993_RS03055
   MetaNetX MNXR68654

82. CDP-Diacylglycerol pyrophostatase (n-C18:1) (CDAPPA181), EC 3.6.1.26
   CDP-1,2-dioctadec-11-enoylglycerol + H2O -> CMP + 2 H+ + 1,2-dioctadec-11-enoyl-sn-glycerol 3-phosphate  (cytoplasm)
   Genes: M993_RS14480 or M993_RS06540
   MetaNetX MNXR68495

83. Phosphatidylglycerol synthase (n-C18:1) (PGSA181), EC 2.7.8.5
   CDP-1,2-dioctadec-11-enoylglycerol + Glycerol 3-phosphate -> CMP + H+ + Phosphatidylglycerophosphate (dioctadec-11-enoyl, n-C18:1)  (cytoplasm)
   Genes: M993_RS02120
   MetaNetX MNXR69699

84. phosphatidylglycerol phosphate phosphatase (n-C18:1) (PGPP181), EC 3.1.3.27
   H2O + Phosphatidylglycerophosphate (dioctadec-11-enoyl, n-C18:1) -> Phosphatidylglycerol (dioctadec-11-enoyl, n-C18:1) + phosphate  (cytoplasm)
   Genes: M993_RS14100
   MetaNetX MNXR69687

85. Phosphatidylserine syntase (n-C18:1) (PSSA181), EC 2.7.8.8
   CDP-1,2-dioctadec-11-enoylglycerol + L-serine -> CMP + H+ + phosphatidylserine (dioctadec-11-enoyl, n-C18:1)  (cytoplasm)
   Genes: M993_RS04085
   MetaNetX MNXR69818

86. Phosphatidylserine decarboxylase (n-C18:1) (PSD181), EC 4.1.1.65
   H+ + phosphatidylserine (dioctadec-11-enoyl, n-C18:1) -> CO2 + phosphatidylethanolamine (dioctadec-11-enoyl, n-C18:1)  (cytoplasm)
   Genes: M993_RS10270
   MetaNetX MNXR69807

87. Lysophospholipase L1 (2-acylglycerophosphotidate, n-C18:1) (LPLIPAL1A181), EC 3.1.1.5
   1-octadec-11-enoyl-sn-glycerol 3-phosphate + H2O -> Glycerol 3-phosphate + H+ + octadecenoate (n-C18:1)  (cytoplasm)
   Genes: M993_RS06385
   MetaNetX MNXR69337

88. anteisopentadecanoyl-glycerol-3-phosphate O-acyltransferase (G3PATAI15), EC 2.3.1.15
   fa4coa,Anteiso-C15:0 CoA Anteisopentadecanoyl-CoA + Glycerol 3-phosphate + H+ -> 1-anteisopentadecanoyl-sn-glycerol 3-phosphate (12-methyl-tetradecanoyl, anteiso-C15) + CoA  (cytoplasm)
   Genes: M993_RS12020 or (M993_RS19180 and M993_RS09330)
   MetaNetX MNXR28666

89. anteisopentadecanoyl-1-acylglycerol-3-phosphate O-acyltransferase (ACOAAGPATAI15), EC 2.3.1.51
   1-anteisopentadecanoyl-sn-glycerol 3-phosphate (12-methyl-tetradecanoyl, anteiso-C15) + fa4coa,Anteiso-C15:0 CoA Anteisopentadecanoyl-CoA -> CoA + H+ + 1,2-dianteisopentadecanoyl-sn-glycerol 3-phosphate (12-methyl-tetradecanoyl, anteiso-C15)  (cytoplasm)
   Genes: M993_RS12120
   MetaNetX MNXR28675

90. anteisopentadecanoyl-phosphatidate cytidylyltransferase (DASYNAI15), EC 2.7.7.41
   CTP + H+ + 1,2-dianteisopentadecanoyl-sn-glycerol 3-phosphate (12-methyl-tetradecanoyl, anteiso-C15) -> CDP-1,2-dianteisopentadecanoylglycerol (12-methyl-tetradecanoyl, anteiso-C15) + Diphosphate  (cytoplasm)
   Genes: M993_RS03055
   MetaNetX MNXR80505

91. anteisopentadecanoyl-CDPdiacylglycerolsn-glycerol-3-phosphate 3-phosphatidyltransferase (PGSAAI15), EC 2.7.8.5
   CDP-1,2-dianteisopentadecanoylglycerol (12-methyl-tetradecanoyl, anteiso-C15) + Glycerol 3-phosphate -> CMP + H+ + Phosphatidylglycerophosphate (12-methyl-tetradecanoyl, anteiso-C15)  (cytoplasm)
   Genes: M993_RS02120
   MetaNetX MNXR28720

92. anteisopentadecanoyl-Phosphatidylglycerophosphate phosphohydrolase (PGPPAI15), EC 3.1.3.27
   H2O + Phosphatidylglycerophosphate (12-methyl-tetradecanoyl, anteiso-C15) -> Phosphatidylglycerol (12-methyl-tetradecanoyl, anteiso-C15) + phosphate  (cytoplasm)
   Genes: M993_RS14100
   MetaNetX MNXR28726

93. anteisopentadecanoyl-CDPdiacylglycerol-serine O-phosphatidyltransferase (PSSAAI15), EC 2.7.8.8
   CDP-1,2-dianteisopentadecanoylglycerol (12-methyl-tetradecanoyl, anteiso-C15) + L-serine -> CMP + H+ + Phosphatidylserine (12-methyl-tetradecanoyl, anteiso-C15)  (cytoplasm)
   Genes: M993_RS04085
   MetaNetX MNXR28687

94. anteisopentadecanoyl-phosphatidylserine decarboxylase (PSDAI15), EC 4.1.1.65
   H+ + Phosphatidylserine (12-methyl-tetradecanoyl, anteiso-C15) -> CO2 + Phosphatidylethanolamine (12-methyl-tetradecanoyl, anteiso-C15)  (cytoplasm)
   Genes: M993_RS10270
   MetaNetX MNXR28693

95. anteisoheptadecanoyl-glycerol-3-phosphate O-acyltransferase (G3PATAI17), EC 2.3.1.15
   fa12coa,Anteiso-C17:0 CoA Anteisoheptadecanoyl-CoA + Glycerol 3-phosphate -> 1-anteisoheptadecanoyl-sn-glycerol 3-phosphate (14-methyl-hexadecanoyl, anteiso-C17) + CoA  (cytoplasm)
   Genes: M993_RS12020 or (M993_RS19180 and M993_RS09330)
   MetaNetX MNXR28663

96. anteisoheptadecanoyl-1-acylglycerol-3-phosphate O-acyltransferase (ACOAAGPATAI17), EC 2.3.1.51
   1-anteisoheptadecanoyl-sn-glycerol 3-phosphate (14-methyl-hexadecanoyl, anteiso-C17) + fa12coa,Anteiso-C17:0 CoA Anteisoheptadecanoyl-CoA -> CoA + 1,2-dianteisoheptadecanoyl-sn-glycerol 3-phosphate (14-methyl-hexadecanoyl, anteiso-C17)  (cytoplasm)
   Genes: M993_RS12120
   MetaNetX MNXR28671

97. anteisoheptadecanoyl-phosphatidate cytidylyltransferase (DASYNAI17), EC 2.7.7.41
   CTP + H+ + 1,2-dianteisoheptadecanoyl-sn-glycerol 3-phosphate (14-methyl-hexadecanoyl, anteiso-C17) -> CDP-1,2-dianteisoheptadecanoylglycerol (14-methyl-hexadecanoyl, anteiso-C17) + Diphosphate  (cytoplasm)
   Genes: M993_RS03055
   MetaNetX MNXR80502